1334 (emmaatlls/git_repository_emma): Metabolite Repair
Organism: an organism or community that the file does not name
6 reactions and 1 gene.
The model file names no subsystems; reactions are grouped by the subsystem or pathway that their identifiers have in BiGG, VMH, KEGG or MetaCyc, so a group may be only a fragment of its pathway.

- H2O + NADH → (R)-NADHX in the cytosol. NADH hydratase, spontaneous (no gene).
- Adenosine 5'-(3-{5-[(2S)-5-carbamoyl-2-hydroxy-3,4-dihydropyridin-1-yl]-5-deoxy-?-D-ribofuranosyl} dihydrogen diphosphate) ⇌ (R)-NADHX in the cytosol. NADHX epimerase, encoded by BIPGIN_02919.
- ADP + Adenosine 5'-(3-{5-[(2S)-5-carbamoyl-2-hydroxy-3,4-dihydropyridin-1-yl]-5-deoxy-?-D-ribofuranosyl} dihydrogen diphosphate) → AMP + H+ + NADH + Phosphate in the cytosol. NADHX dehydratase, encoded by BIPGIN_02919.
- H2O + NADPH → (R)-NADPHX in the cytosol. NADPH hydratase, spontaneous (no gene).
- (R)-NADPHX ⇌ (S)-NADPHX in the cytosol. NADPHX epimerase, encoded by BIPGIN_02919.
- ADP + (S)-NADPHX → AMP + H+ + NADPH + Phosphate in the cytosol. NADPHX dehydratase, encoded by BIPGIN_02919.